Glycerophospholipid metabolism in Pantoea agglomerans IG1 (part 1 of 2)
Subsystem of AGORA2 Pantoea agglomerans IG1, a genome-scale metabolic model of Pantoea agglomerans IG1, version 2.01. It holds 190 reactions and 26 genes.
Reactions are grouped by the subsystem they have in other AGORA2 strains.

1. 14-methyl-hexa-decanoyl-ACP[acyl-carrier-protein] transferase, EC 2.3.1.180
   14-methyl-hexa-decanoyl-ACP + CoA <-> acyl carrier protein + fa12coa,Anteiso-C17:0 CoA Anteisoheptadecanoyl-CoA  (cytoplasm)
   Genes: g.24285.CDS.266

2. 2-methylbutanoyl-CoA[acyl-carrier-protein] transferase, EC 2.3.1.180
   2-methylbutanoyl-CoA(4-) + acyl carrier protein <-> 2-methylbutanoyl-ACP,2-methylbutyryl-ACP + CoA  (cytoplasm)
   Genes: g.24285.CDS.266

3. 12-methyl-tetra-decanoyl-ACP[acyl-carrier-protein] transferase, EC 2.3.1.180
   12-methyl-tetra-decanoyl-ACP + CoA <-> acyl carrier protein + fa4coa,Anteiso-C15:0 CoA Anteisopentadecanoyl-CoA  (cytoplasm)
   Genes: g.24285.CDS.266

4. 2-methylpropionyl-CoA[acyl-carrier-protein] transferase, EC 2.3.1.180
   acyl carrier protein + isobutyryl-CoA(4-) <-> 2-methylpropionyl-ACP,isobutyryl-ACP + CoA  (cytoplasm)
   Genes: g.24285.CDS.266

5. 14-methyl-pentadecanoyl-ACP[acyl-carrier-protein] transferase, EC 2.3.1.180
   14-methyl-pentadecanoyl-ACP + CoA <-> acyl carrier protein + fa6coa,Iso-C16:0 CoA Isohexadecanoyl-CoA  (cytoplasm)
   Genes: g.24285.CDS.266

6. 15-methyl-hexa-decanoyl-ACP[acyl-carrier-protein] transferase, EC 2.3.1.180
   15-methyl-hexa-decanoyl-ACP + CoA <-> acyl carrier protein + fa11coa, Iso-C17:0 CoA Isoheptadecanoyl-CoA  (cytoplasm)
   Genes: g.24285.CDS.266

7. 13-methyl-tetra-decanoyl-ACP[acyl-carrier-protein] transferase, EC 2.3.1.180
   13-methyl-tetra-decanoyl-ACP + CoA <-> acyl carrier protein + fa3coa,Iso-C15:0 CoA Isopentadecanoyl-CoA  (cytoplasm)
   Genes: g.24285.CDS.266

8. 12-methyl-tridecanoyl-ACP[acyl-carrier-protein] transferase, EC 2.3.1.180
   12-methyl-tridecanoyl-ACP + CoA <-> acyl carrier protein + fa1coa,Iso-C14:0 CoA Isotetradecanoyl-CoA  (cytoplasm)
   Genes: g.24285.CDS.266

9. 3-methylbutanoyl-CoA[acyl-carrier-protein] transferase, EC 2.3.1.180
   acyl carrier protein + Isovaleryl-CoA <-> 3-methylbutanoyl-ACP,isovaleryl-ACP + CoA  (cytoplasm)
   Genes: g.24285.CDS.266

10. hexadecanoyl-ACP[acyl-carrier-protein] transferase, EC 2.3.1.180
   CoA + Palmitoyl-ACP (n-C16:0ACP) <-> acyl carrier protein + Palmitoyl-CoA (n-C16:0CoA)  (cytoplasm)
   Genes: g.24285.CDS.266

11. stearyl-ACP[acyl-carrier-protein] transferase, EC 2.3.1.180
   CoA + Octadecanoyl-ACP (n-C18:0ACP) <-> acyl carrier protein + Stearoyl-CoA (n-C18:0CoA)  (cytoplasm)
   Genes: g.24285.CDS.266

12. tetradecanoyl-ACP[acyl-carrier-protein] transferase, EC 2.3.1.180
   CoA + Myristoyl-ACP (n-C14:0ACP) <-> acyl carrier protein + Tetradecanoyl-CoA (n-C14:0CoA)  (cytoplasm)
   Genes: g.24285.CDS.266

13. myristoyl-1-acylglycerol-3-phosphate O-acyltransferase, EC 2.3.1.51
   1-tetradecanoyl-sn-glycerol 3-phosphate + Tetradecanoyl-CoA (n-C14:0CoA) -> CoA + 1,2-ditetradecanoyl-sn-glycerol 3-phosphate  (cytoplasm)
   Genes: g.24285.CDS.2065

14. CDP-diacylglycerol synthetase (n-C14:0), EC 2.7.7.41
   CTP + H+ + 1,2-ditetradecanoyl-sn-glycerol 3-phosphate -> CDP-1,2-ditetradecanoylglycerol + Diphosphate  (cytoplasm)
   Genes: g.24285.CDS.3414

15. CDP-Diacylglycerol pyrophostatase (n-C14:0), EC 3.6.1.26
   CDP-1,2-ditetradecanoylglycerol + H2O -> CMP + 2 H+ + 1,2-ditetradecanoyl-sn-glycerol 3-phosphate  (cytoplasm)
   Genes: g.24285.CDS.3007 or g.24285.CDS.4187

16. Phosphatidylglycerol synthase (n-C14:0), EC 2.7.8.5
   CDP-1,2-ditetradecanoylglycerol + Glycerol 3-phosphate -> CMP + H+ + Phosphatidylglycerophosphate (ditetradecanoyl, n-C14:0)  (cytoplasm)
   Genes: g.24285.CDS.387

17. phosphatidylglycerol phosphate phosphatase (n-C14:0), EC 3.1.3.27
   H2O + Phosphatidylglycerophosphate (ditetradecanoyl, n-C14:0) -> Phosphatidylglycerol (ditetradecanoyl, n-C14:0) + phosphate  (cytoplasm)
   Genes: g.24285.CDS.2052 or g.24285.CDS.1787

18. myristoyl-cardiolipin synthase, EC 2.7.8.-
   2 Phosphatidylglycerol (ditetradecanoyl, n-C14:0) <-> cardiolipin (tetratetradecanoyl, n-C14:0) + Glycerol  (cytoplasm)
   Genes: g.24285.CDS.1242 or g.24285.CDS.356

19. palmitoyl-cardiolipin synthase, EC 2.7.8.-
   2 Phosphatidylglycerol (dihexadecanoyl, n-C16:0) <-> cardiolipin (tetrahexadecanoyl, n-C16:0) + Glycerol  (cytoplasm)
   Genes: g.24285.CDS.356 or g.24285.CDS.1242

20. stearoyl-cardiolipin synthase, EC 2.7.8.-
   2 Phosphatidylglycerol (dioctadecanoyl, n-C18:0) <-> cardiolipin (tetraoctadecanoyl, n-C18:0) + Glycerol  (cytoplasm)
   Genes: g.24285.CDS.356 or g.24285.CDS.1242

21. anteisopentadecanoyl-cardiolipin synthase, EC 2.7.8.-
   2 Phosphatidylglycerol (12-methyl-tetradecanoyl, anteiso-C15) <-> cardiolipin (12-methyl-tetradecanoyl, anteiso-C15) + Glycerol  (cytoplasm)
   Genes: g.24285.CDS.1242 or g.24285.CDS.356

22. anteisoheptadecanoyl-cardiolipin synthase, EC 2.7.8.-
   2 Phosphatidylglycerol (14-methyl-hexadecanoyl, anteiso-C17) <-> cardiolipin (14-methyl-hexadecanoyl, anteiso-C17) + Glycerol  (cytoplasm)
   Genes: g.24285.CDS.356 or g.24285.CDS.1242

23. isotetradecanoyl-cardiolipin synthase, EC 2.7.8.-
   2 Phosphatidylglycerol (12-methyltridecanoyl, iso-C14) <-> cardiolipin (12-methyl-tridecanoyl, iso-C14) + Glycerol  (cytoplasm)
   Genes: g.24285.CDS.1242 or g.24285.CDS.356

24. isopentadecanoyl-cardiolipin synthase, EC 2.7.8.-
   2 Phosphatidylglycerol (13-methyltetradecanoyl, iso-C15) <-> cardiolipin (13-methyl-tetradecanoyl, iso-C15) + Glycerol  (cytoplasm)
   Genes: g.24285.CDS.1242 or g.24285.CDS.356

25. isohexadecanoyl-cardiolipin synthase, EC 2.7.8.-
   2 Phosphatidylglycerol (14-methylpentadecanoyl, iso-C16) <-> cardiolipin (14-methyl-pentadecanoyl, iso-C16) + Glycerol  (cytoplasm)
   Genes: g.24285.CDS.356 or g.24285.CDS.1242

26. isoheptadecanoyl-cardiolipin synthase, EC 2.7.8.-
   2 Phosphatidylglycerol (15-methyl-hexadecanoyl, iso-C17) <-> cardiolipin (15-methyl-hexadecanoyl, iso-C17) + Glycerol  (cytoplasm)
   Genes: g.24285.CDS.1242 or g.24285.CDS.356

27. Glycerol dehydrogenase, EC 1.1.1.6
   Glycerol + NAD+ -> glycerone + H+ + NADH  (cytoplasm)
   Genes: g.24285.CDS.1288 or g.24285.CDS.1435 or g.24285.CDS.1507 or g.24285.CDS.1288 or g.24285.CDS.1435 or g.24285.CDS.1507

28. dihydroxyacetone kinase, EC 2.7.1.29
   ATP + glycerone -> ADP + Dihydroxyacetone phosphate + H+  (cytoplasm)
   Genes: g.24285.CDS.1219

29. Glycerol-3-Phosphate Dehydrogenase (NAD), EC 1.1.1.94
   Glycerol 3-phosphate + NAD+ <-> Dihydroxyacetone phosphate + H+ + NADH  (cytoplasm)
   Genes: g.24285.CDS.4047 or g.24285.CDS.4047

30. Glycerol Kinase, EC 2.7.1.30
   ATP + Glycerol -> ADP + Glycerol 3-phosphate + H+  (cytoplasm)
   Genes: g.24285.CDS.4081

31. glycerol-3-phosphate acyltransferase (C12:0), EC 2.3.1.15
   Dodecanoyl-ACP (n-C12:0ACP) + Glycerol 3-phosphate -> 1-acyl-sn-glycerol 3-phosphate(2-) + acyl carrier protein  (cytoplasm)
   Genes: g.24285.CDS.4173 or (g.24285.CDS.2333 and g.24285.CDS.770)

32. 1-tetradecanoyl-sn-glycerol 3-phosphate O-acyltransferase (n-C12:0), EC 2.3.1.51
   1-acyl-sn-glycerol 3-phosphate(2-) + Dodecanoyl-ACP (n-C12:0ACP) -> acyl carrier protein + 1,2-didodecanoyl-sn-glycerol 3-phosphate  (cytoplasm)
   Genes: g.24285.CDS.2065

33. CDP-diacylglycerol synthetase (n-C12:0), EC 2.7.7.41
   CTP + H+ + 1,2-didodecanoyl-sn-glycerol 3-phosphate -> CDP-1,2-didodecanoylglycerol + Diphosphate  (cytoplasm)
   Genes: g.24285.CDS.3414

34. CDP-Diacylglycerol pyrophostatase (n-C12:0), EC 3.6.1.26
   CDP-1,2-didodecanoylglycerol + H2O -> CMP + 2 H+ + 1,2-didodecanoyl-sn-glycerol 3-phosphate  (cytoplasm)
   Genes: g.24285.CDS.4187 or g.24285.CDS.3007

35. Phosphatidylglycerol synthase (n-C12:0), EC 2.7.8.5
   CDP-1,2-didodecanoylglycerol + Glycerol 3-phosphate -> CMP + H+ + Phosphatidylglycerophosphate (didodecanoyl, n-C12:0)  (cytoplasm)
   Genes: g.24285.CDS.387

36. phosphatidylglycerol phosphate phosphatase (n-C14:0), EC 3.1.3.27
   H2O + Phosphatidylglycerophosphate (didodecanoyl, n-C12:0) -> Phosphatidylglycerol (didodecanoyl, n-C12:0) + phosphate  (cytoplasm)
   Genes: g.24285.CDS.2052 or g.24285.CDS.1787

37. Phosphatidylserine syntase (n-C12:0), EC 2.7.8.8
   CDP-1,2-didodecanoylglycerol + L-serine -> CMP + H+ + phosphatidylserine (didodecanoyl, n-C12:0)  (cytoplasm)
   Genes: g.24285.CDS.4167

38. Phosphatidylserine decarboxylase (n-C12:0), EC 4.1.1.65
   H+ + phosphatidylserine (didodecanoyl, n-C12:0) -> CO2 + phosphatidylethanolamine (didodecanoyl, n-C12:0)  (cytoplasm)
   Genes: g.24285.CDS.2578

39. Lysophospholipase L1 (2-acylglycerophosphotidate, n-C12:0), EC 3.1.1.5
   1-acyl-sn-glycerol 3-phosphate(2-) + H2O -> laurate + Glycerol 3-phosphate + H+  (cytoplasm)
   Genes: g.24285.CDS.3641

40. glycerol-3-phosphate acyltransferase (C14:0), EC 2.3.1.15
   Glycerol 3-phosphate + Myristoyl-ACP (n-C14:0ACP) -> 1-tetradecanoyl-sn-glycerol 3-phosphate + acyl carrier protein  (cytoplasm)
   Genes: g.24285.CDS.4173 or (g.24285.CDS.2333 and g.24285.CDS.770)

41. 1-tetradecanoyl-sn-glycerol 3-phosphate O-acyltransferase (n-C14:0), EC 2.3.1.51
   1-tetradecanoyl-sn-glycerol 3-phosphate + Myristoyl-ACP (n-C14:0ACP) -> acyl carrier protein + 1,2-ditetradecanoyl-sn-glycerol 3-phosphate  (cytoplasm)
   Genes: g.24285.CDS.2065

42. Lysophospholipase L1 (2-acylglycerophosphotidate, n-C14:0), EC 3.1.1.5
   1-tetradecanoyl-sn-glycerol 3-phosphate + H2O -> Glycerol 3-phosphate + H+ + tetradecanoate (n-C14:0)  (cytoplasm)
   Genes: g.24285.CDS.3641

43. glycerol-3-phosphate acyltransferase (C14:1), EC 2.3.1.15
   Glycerol 3-phosphate + cis-tetradec-7-enoyl-[acyl-carrier protein] (n-C14:1) -> 1-tetradec-7-enoyl-sn-glycerol 3-phosphate + acyl carrier protein  (cytoplasm)
   Genes: g.24285.CDS.4173 or (g.24285.CDS.2333 and g.24285.CDS.770)

44. 1-tetradec-7-enoyl-sn-glycerol 3-phosphate O-acyltransferase (n-C14:1), EC 2.3.1.51
   1-tetradec-7-enoyl-sn-glycerol 3-phosphate + cis-tetradec-7-enoyl-[acyl-carrier protein] (n-C14:1) -> acyl carrier protein + 1,2-ditetradec-7-enoyl-sn-glycerol 3-phosphate  (cytoplasm)
   Genes: g.24285.CDS.2065

45. CDP-diacylglycerol synthetase (n-C14:1), EC 2.7.7.41
   CTP + H+ + 1,2-ditetradec-7-enoyl-sn-glycerol 3-phosphate -> CDP-1,2-ditetradec-7-enoylglycerol + Diphosphate  (cytoplasm)
   Genes: g.24285.CDS.3414

46. CDP-Diacylglycerol pyrophostatase (n-C14:1), EC 3.6.1.26
   CDP-1,2-ditetradec-7-enoylglycerol + H2O -> CMP + 2 H+ + 1,2-ditetradec-7-enoyl-sn-glycerol 3-phosphate  (cytoplasm)
   Genes: g.24285.CDS.4187 or g.24285.CDS.3007

47. Phosphatidylglycerol synthase (n-C14:1), EC 2.7.8.5
   CDP-1,2-ditetradec-7-enoylglycerol + Glycerol 3-phosphate -> CMP + H+ + Phosphatidylglycerophosphate (ditetradec-7-enoyl, n-C14:1)  (cytoplasm)
   Genes: g.24285.CDS.387

48. phosphatidylglycerol phosphate phosphatase (n-C14:1), EC 3.1.3.27
   H2O + Phosphatidylglycerophosphate (ditetradec-7-enoyl, n-C14:1) -> Phosphatidylglycerol (ditetradec-7-enoyl, n-C14:1) + phosphate  (cytoplasm)
   Genes: g.24285.CDS.2052 or g.24285.CDS.1787

49. Phosphatidylserine syntase (n-C14:1), EC 2.7.8.8
   CDP-1,2-ditetradec-7-enoylglycerol + L-serine -> CMP + H+ + phosphatidylserine (ditetradec-7-enoyl, n-C14:1)  (cytoplasm)
   Genes: g.24285.CDS.4167

50. Phosphatidylserine decarboxylase (n-C14:1), EC 4.1.1.65
   H+ + phosphatidylserine (ditetradec-7-enoyl, n-C14:1) -> CO2 + phosphatidylethanolamine (ditetradec-7-enoyl, n-C14:1)  (cytoplasm)
   Genes: g.24285.CDS.2578

51. Lysophospholipase L1 (2-acylglycerophosphotidate, n-C14:1), EC 3.1.1.5
   1-tetradec-7-enoyl-sn-glycerol 3-phosphate + H2O -> Glycerol 3-phosphate + H+ + tetradecenoate (n-C14:1)  (cytoplasm)
   Genes: g.24285.CDS.3641

52. glycerol-3-phosphate acyltransferase (C16:0), EC 2.3.1.15
   Glycerol 3-phosphate + Palmitoyl-ACP (n-C16:0ACP) -> 1-hexadecanoyl-sn-glycerol 3-phosphate + acyl carrier protein  (cytoplasm)
   Genes: g.24285.CDS.4173 or (g.24285.CDS.2333 and g.24285.CDS.770)

53. palmitoyl-1-acylglycerol-3-phosphate O-acyltransferase, EC 2.3.1.51
   1-hexadecanoyl-sn-glycerol 3-phosphate + Palmitoyl-CoA (n-C16:0CoA) -> CoA + 1,2-dihexadecanoyl-sn-glycerol 3-phosphate  (cytoplasm)
   Genes: g.24285.CDS.2065

54. CDP-diacylglycerol synthetase (n-C16:0), EC 2.7.7.41
   CTP + H+ + 1,2-dihexadecanoyl-sn-glycerol 3-phosphate -> CDP-1,2-dihexadecanoylglycerol + Diphosphate  (cytoplasm)
   Genes: g.24285.CDS.3414

55. CDP-Diacylglycerol pyrophostatase (n-C16:0), EC 3.6.1.26
   CDP-1,2-dihexadecanoylglycerol + H2O -> CMP + 2 H+ + 1,2-dihexadecanoyl-sn-glycerol 3-phosphate  (cytoplasm)
   Genes: g.24285.CDS.3007 or g.24285.CDS.4187

56. Phosphatidylglycerol synthase (n-C16:0), EC 2.7.8.5
   CDP-1,2-dihexadecanoylglycerol + Glycerol 3-phosphate -> CMP + H+ + Phosphatidylglycerophosphate (dihexadecanoyl, n-C16:0)  (cytoplasm)
   Genes: g.24285.CDS.387

57. phosphatidylglycerol phosphate phosphatase (n-C16:0), EC 3.1.3.27
   H2O + Phosphatidylglycerophosphate (dihexadecanoyl, n-C16:0) -> Phosphatidylglycerol (dihexadecanoyl, n-C16:0) + phosphate  (cytoplasm)
   Genes: g.24285.CDS.2052 or g.24285.CDS.1787

58. Phosphatidylserine syntase (n-C16:0), EC 2.7.8.8
   CDP-1,2-dihexadecanoylglycerol + L-serine -> CMP + H+ + phosphatidylserine (dihexadecanoyl, n-C16:0)  (cytoplasm)
   Genes: g.24285.CDS.4167

59. Phosphatidylserine decarboxylase (n-C16:0), EC 4.1.1.65
   H+ + phosphatidylserine (dihexadecanoyl, n-C16:0) -> CO2 + phosphatidylethanolamine (dihexadecanoyl, n-C16:0)  (cytoplasm)
   Genes: g.24285.CDS.2578

60. 1-hexadecanoyl-sn-glycerol 3-phosphate O-acyltransferase (n-C16:0), EC 2.3.1.51
   1-hexadecanoyl-sn-glycerol 3-phosphate + Palmitoyl-ACP (n-C16:0ACP) -> acyl carrier protein + 1,2-dihexadecanoyl-sn-glycerol 3-phosphate  (cytoplasm)
   Genes: g.24285.CDS.2065

61. Lysophospholipase L1 (2-acylglycerophosphotidate, n-C16:0), EC 3.1.1.5
   1-hexadecanoyl-sn-glycerol 3-phosphate + H2O -> Glycerol 3-phosphate + H+ + Hexadecanoate (n-C16:0)  (cytoplasm)
   Genes: g.24285.CDS.3641

62. glycerol-3-phosphate acyltransferase (C16:1), EC 2.3.1.15
   Glycerol 3-phosphate + cis-hexadec-9-enoyl-[acyl-carrier protein] (n-C16:1) -> 1-hexadec-9-enoyl-sn-glycerol 3-phosphate + acyl carrier protein  (cytoplasm)
   Genes: g.24285.CDS.4173 or (g.24285.CDS.770 and g.24285.CDS.2333)

63. 1-hexadec-7-enoyl-sn-glycerol 3-phosphate O-acyltransferase (n-C16:1), EC 2.3.1.51
   1-hexadec-9-enoyl-sn-glycerol 3-phosphate + cis-hexadec-9-enoyl-[acyl-carrier protein] (n-C16:1) -> acyl carrier protein + 1,2-dihexadec-9-enoyl-sn-glycerol 3-phosphate  (cytoplasm)
   Genes: g.24285.CDS.2065

64. CDP-diacylglycerol synthetase (n-C16:1), EC 2.7.7.41
   CTP + H+ + 1,2-dihexadec-9-enoyl-sn-glycerol 3-phosphate -> CDP-1,2-dihexadec-9-enoylglycerol + Diphosphate  (cytoplasm)
   Genes: g.24285.CDS.3414

65. CDP-Diacylglycerol pyrophostatase (n-C16:1), EC 3.6.1.26
   CDP-1,2-dihexadec-9-enoylglycerol + H2O -> CMP + 2 H+ + 1,2-dihexadec-9-enoyl-sn-glycerol 3-phosphate  (cytoplasm)
   Genes: g.24285.CDS.4187 or g.24285.CDS.3007

66. Phosphatidylglycerol synthase (n-C16:1), EC 2.7.8.5
   CDP-1,2-dihexadec-9-enoylglycerol + Glycerol 3-phosphate -> CMP + H+ + Phosphatidylglycerophosphate (dihexadec-9-enoyl, n-C16:1)  (cytoplasm)
   Genes: g.24285.CDS.387

67. phosphatidylglycerol phosphate phosphatase (n-C16:1), EC 3.1.3.27
   H2O + Phosphatidylglycerophosphate (dihexadec-9-enoyl, n-C16:1) -> Phosphatidylglycerol (dihexadec-9-enoyl, n-C16:1) + phosphate  (cytoplasm)
   Genes: g.24285.CDS.2052 or g.24285.CDS.1787

68. Phosphatidylserine syntase (n-C16:1), EC 2.7.8.8
   CDP-1,2-dihexadec-9-enoylglycerol + L-serine -> CMP + H+ + phosphatidylserine (dihexadec-9-enoyl, n-C16:1)  (cytoplasm)
   Genes: g.24285.CDS.4167

69. Phosphatidylserine decarboxylase (n-C16:1), EC 4.1.1.65
   H+ + phosphatidylserine (dihexadec-9-enoyl, n-C16:1) -> CO2 + phosphatidylethanolamine (dihexadec-9enoyl, n-C16:1)  (cytoplasm)
   Genes: g.24285.CDS.2578

70. Lysophospholipase L1 (2-acylglycerophosphotidate, n-C16:1), EC 3.1.1.5
   1-hexadec-9-enoyl-sn-glycerol 3-phosphate + H2O -> Glycerol 3-phosphate + H+ + Hexadecenoate (n-C16:1)  (cytoplasm)
   Genes: g.24285.CDS.3641

71. glycerol-3-phosphate acyltransferase (C18:0), EC 2.3.1.15
   Glycerol 3-phosphate + Octadecanoyl-ACP (n-C18:0ACP) -> 1-octadecanoyl-sn-glycerol 3-phosphate + acyl carrier protein  (cytoplasm)
   Genes: g.24285.CDS.4173 or (g.24285.CDS.2333 and g.24285.CDS.770)

72. stearoyl-1-acylglycerol-3-phosphate O-acyltransferase, EC 2.3.1.51
   1-octadecanoyl-sn-glycerol 3-phosphate + Stearoyl-CoA (n-C18:0CoA) -> CoA + 1,2-dioctadecanoyl-sn-glycerol 3-phosphate  (cytoplasm)
   Genes: g.24285.CDS.2065

73. CDP-diacylglycerol synthetase (n-C18:0), EC 2.7.7.41
   CTP + H+ + 1,2-dioctadecanoyl-sn-glycerol 3-phosphate -> CDP-1,2-dioctadecanoylglycerol + Diphosphate  (cytoplasm)
   Genes: g.24285.CDS.3414

74. CDP-Diacylglycerol pyrophostatase (n-C18:0), EC 3.6.1.26
   CDP-1,2-dioctadecanoylglycerol + H2O -> CMP + 2 H+ + 1,2-dioctadecanoyl-sn-glycerol 3-phosphate  (cytoplasm)
   Genes: g.24285.CDS.3007 or g.24285.CDS.4187

75. Phosphatidylglycerol synthase (n-C18:0), EC 2.7.8.5
   CDP-1,2-dioctadecanoylglycerol + Glycerol 3-phosphate -> CMP + H+ + Phosphatidylglycerophosphate (dioctadecanoyl, n-C18:0)  (cytoplasm)
   Genes: g.24285.CDS.387

76. phosphatidylglycerol phosphate phosphatase (n-C18:0), EC 3.1.3.27
   H2O + Phosphatidylglycerophosphate (dioctadecanoyl, n-C18:0) -> Phosphatidylglycerol (dioctadecanoyl, n-C18:0) + phosphate  (cytoplasm)
   Genes: g.24285.CDS.2052 or g.24285.CDS.1787

77. Phosphatidylserine syntase (n-C18:0), EC 2.7.8.8
   CDP-1,2-dioctadecanoylglycerol + L-serine -> CMP + H+ + phosphatidylserine (dioctadecanoyl, n-C18:0)  (cytoplasm)
   Genes: g.24285.CDS.4167

78. Phosphatidylserine decarboxylase (n-C18:0), EC 4.1.1.65
   H+ + phosphatidylserine (dioctadecanoyl, n-C18:0) -> CO2 + phosphatidylethanolamine (dioctadecanoyl, n-C18:0)  (cytoplasm)
   Genes: g.24285.CDS.2578

79. 1-octadecanoyl-sn-glycerol 3-phosphate O-acyltransferase (n-C18:0), EC 2.3.1.51
   1-octadecanoyl-sn-glycerol 3-phosphate + Octadecanoyl-ACP (n-C18:0ACP) -> acyl carrier protein + 1,2-dioctadecanoyl-sn-glycerol 3-phosphate  (cytoplasm)
   Genes: g.24285.CDS.2065

80. Lysophospholipase L1 (2-acylglycerophosphotidate, n-C18:0), EC 3.1.1.5
   1-octadecanoyl-sn-glycerol 3-phosphate + H2O -> Glycerol 3-phosphate + H+ + octadecanoate (n-C18:0)  (cytoplasm)
   Genes: g.24285.CDS.3641

81. glycerol-3-phosphate acyltransferase (C18:1), EC 2.3.1.15
   Glycerol 3-phosphate + cis-octadec-11-enoyl-[acyl-carrier protein] (n-C18:1) -> 1-octadec-11-enoyl-sn-glycerol 3-phosphate + acyl carrier protein  (cytoplasm)
   Genes: g.24285.CDS.4173 or (g.24285.CDS.2333 and g.24285.CDS.770)

82. 1-octadec-7-enoyl-sn-glycerol 3-phosphate O-acyltransferase (n-C18:1), EC 2.3.1.51
   1-octadec-11-enoyl-sn-glycerol 3-phosphate + cis-octadec-11-enoyl-[acyl-carrier protein] (n-C18:1) -> acyl carrier protein + 1,2-dioctadec-11-enoyl-sn-glycerol 3-phosphate  (cytoplasm)
   Genes: g.24285.CDS.2065

83. CDP-diacylglycerol synthetase (n-C18:1), EC 2.7.7.41
   CTP + H+ + 1,2-dioctadec-11-enoyl-sn-glycerol 3-phosphate -> CDP-1,2-dioctadec-11-enoylglycerol + Diphosphate  (cytoplasm)
   Genes: g.24285.CDS.3414

84. CDP-Diacylglycerol pyrophostatase (n-C18:1), EC 3.6.1.26
   CDP-1,2-dioctadec-11-enoylglycerol + H2O -> CMP + 2 H+ + 1,2-dioctadec-11-enoyl-sn-glycerol 3-phosphate  (cytoplasm)
   Genes: g.24285.CDS.4187 or g.24285.CDS.3007

85. Phosphatidylglycerol synthase (n-C18:1), EC 2.7.8.5
   CDP-1,2-dioctadec-11-enoylglycerol + Glycerol 3-phosphate -> CMP + H+ + Phosphatidylglycerophosphate (dioctadec-11-enoyl, n-C18:1)  (cytoplasm)
   Genes: g.24285.CDS.387

86. phosphatidylglycerol phosphate phosphatase (n-C18:1), EC 3.1.3.27
   H2O + Phosphatidylglycerophosphate (dioctadec-11-enoyl, n-C18:1) -> Phosphatidylglycerol (dioctadec-11-enoyl, n-C18:1) + phosphate  (cytoplasm)
   Genes: g.24285.CDS.2052 or g.24285.CDS.1787

87. Phosphatidylserine syntase (n-C18:1), EC 2.7.8.8
   CDP-1,2-dioctadec-11-enoylglycerol + L-serine -> CMP + H+ + phosphatidylserine (dioctadec-11-enoyl, n-C18:1)  (cytoplasm)
   Genes: g.24285.CDS.4167

88. Phosphatidylserine decarboxylase (n-C18:1), EC 4.1.1.65
   H+ + phosphatidylserine (dioctadec-11-enoyl, n-C18:1) -> CO2 + phosphatidylethanolamine (dioctadec-11-enoyl, n-C18:1)  (cytoplasm)
   Genes: g.24285.CDS.2578

89. Lysophospholipase L1 (2-acylglycerophosphotidate, n-C18:1), EC 3.1.1.5
   1-octadec-11-enoyl-sn-glycerol 3-phosphate + H2O -> Glycerol 3-phosphate + H+ + octadecenoate (n-C18:1)  (cytoplasm)
   Genes: g.24285.CDS.3641

90. anteisopentadecanoyl-glycerol-3-phosphate O-acyltransferase, EC 2.3.1.15
   fa4coa,Anteiso-C15:0 CoA Anteisopentadecanoyl-CoA + Glycerol 3-phosphate + H+ -> 1-anteisopentadecanoyl-sn-glycerol 3-phosphate (12-methyl-tetradecanoyl, anteiso-C15) + CoA  (cytoplasm)
   Genes: g.24285.CDS.4173 or (g.24285.CDS.770 and g.24285.CDS.2333)

91. anteisopentadecanoyl-1-acylglycerol-3-phosphate O-acyltransferase, EC 2.3.1.51
   1-anteisopentadecanoyl-sn-glycerol 3-phosphate (12-methyl-tetradecanoyl, anteiso-C15) + fa4coa,Anteiso-C15:0 CoA Anteisopentadecanoyl-CoA -> CoA + H+ + 1,2-dianteisopentadecanoyl-sn-glycerol 3-phosphate (12-methyl-tetradecanoyl, anteiso-C15)  (cytoplasm)
   Genes: g.24285.CDS.2065

92. anteisopentadecanoyl-phosphatidate cytidylyltransferase, EC 2.7.7.41
   CTP + H+ + 1,2-dianteisopentadecanoyl-sn-glycerol 3-phosphate (12-methyl-tetradecanoyl, anteiso-C15) -> CDP-1,2-dianteisopentadecanoylglycerol (12-methyl-tetradecanoyl, anteiso-C15) + Diphosphate  (cytoplasm)
   Genes: g.24285.CDS.3414

93. anteisopentadecanoyl-CDPdiacylglycerolsn-glycerol-3-phosphate 3-phosphatidyltransferase, EC 2.7.8.5
   CDP-1,2-dianteisopentadecanoylglycerol (12-methyl-tetradecanoyl, anteiso-C15) + Glycerol 3-phosphate -> CMP + H+ + Phosphatidylglycerophosphate (12-methyl-tetradecanoyl, anteiso-C15)  (cytoplasm)
   Genes: g.24285.CDS.387

94. anteisopentadecanoyl-Phosphatidylglycerophosphate phosphohydrolase, EC 3.1.3.27
   H2O + Phosphatidylglycerophosphate (12-methyl-tetradecanoyl, anteiso-C15) -> Phosphatidylglycerol (12-methyl-tetradecanoyl, anteiso-C15) + phosphate  (cytoplasm)
   Genes: g.24285.CDS.2052 or g.24285.CDS.1787

95. anteisopentadecanoyl-CDPdiacylglycerol-serine O-phosphatidyltransferase, EC 2.7.8.8
   CDP-1,2-dianteisopentadecanoylglycerol (12-methyl-tetradecanoyl, anteiso-C15) + L-serine -> CMP + H+ + Phosphatidylserine (12-methyl-tetradecanoyl, anteiso-C15)  (cytoplasm)
   Genes: g.24285.CDS.4167

96. anteisopentadecanoyl-phosphatidylserine decarboxylase, EC 4.1.1.65
   H+ + Phosphatidylserine (12-methyl-tetradecanoyl, anteiso-C15) -> CO2 + Phosphatidylethanolamine (12-methyl-tetradecanoyl, anteiso-C15)  (cytoplasm)
   Genes: g.24285.CDS.2578

97. anteisoheptadecanoyl-glycerol-3-phosphate O-acyltransferase, EC 2.3.1.15
   fa12coa,Anteiso-C17:0 CoA Anteisoheptadecanoyl-CoA + Glycerol 3-phosphate -> 1-anteisoheptadecanoyl-sn-glycerol 3-phosphate (14-methyl-hexadecanoyl, anteiso-C17) + CoA  (cytoplasm)
   Genes: g.24285.CDS.4173 or (g.24285.CDS.2333 and g.24285.CDS.770)

98. anteisoheptadecanoyl-1-acylglycerol-3-phosphate O-acyltransferase, EC 2.3.1.51
   1-anteisoheptadecanoyl-sn-glycerol 3-phosphate (14-methyl-hexadecanoyl, anteiso-C17) + fa12coa,Anteiso-C17:0 CoA Anteisoheptadecanoyl-CoA -> CoA + 1,2-dianteisoheptadecanoyl-sn-glycerol 3-phosphate (14-methyl-hexadecanoyl, anteiso-C17)  (cytoplasm)
   Genes: g.24285.CDS.2065